Biotin metabolism in Bacillus cereus HuB1 1
Subsystem of AGORA2 Bacillus cereus HuB1 1, a genome-scale metabolic model of Bacillus cereus HuB1 1, version 2.01. It holds 20 reactions and 14 genes.

1. 8-amino-7-oxononanoate synthase, EC 2.3.1.47
   L-alanine + proton + Pimeloyl-CoA ⇌ 8-Amino-7-oxononanoate + Carbon dioxide + Coenzyme A  (cytosol)

2. adenosylmethionine-8-amino-7-oxononanoate transaminase, EC 2.6.1.62
   8-Amino-7-oxononanoate + S-Adenosyl-L-methionine ⇌ S-Adenosyl-4-methylthio-2-oxobutanoate + 7,8-Diaminononanoate  (cytosol)
   Genes: 1053207.3.1603.peg or 1053207.3.4067.peg

3. dethiobiotin synthase, EC 6.3.3.3
   ATP + Carbon dioxide + 7,8-Diaminononanoate → ADP + Dethiobiotin + 3 proton + hydrogenphosphate  (cytosol)
   Genes: 1053207.3.1604.peg

4. Biotin synthase, EC 2.8.1.6
   S-Adenosyl-L-methionine + Dethiobiotin + Sulfur → Biotin + 5-Deoxyadenosine + proton + L-methionine  (cytosol)
   Genes: 1053207.3.1608.peg

5. Biotin-amide amidohydrolase
   Biotin amide + Water ⇌ Biotin + Ammonium  (cytosol)
   Genes: IGE_RS17105 or WP_001067762.1 or WP_000436691.1 or IGE_RS25365

6. Biotin-[Acetyl Coenzyme A-Carboxylase] Ligase, EC 6.2.1.11, 6.3.4.10, 6.3.4.11, 6.3.4.15, 6.3.4.9
   ATP + Biotin + proton → Biotinyl-5-AMP + Diphosphate  (cytosol)
   Genes: WP_000486753.1

7. biotin-[acetyl-CoA-carboxylase] ligase, irreversible, EC 6.2.1.11, 6.3.4.9, 6.3.4.10, 6.3.4.11, 6.3.4.15
   Biotinyl-5-AMP + Diphosphate → ATP + Biotin + proton  (cytosol)
   Genes: WP_000486753.1

8. Holocarboxylase Synthestase (Biotin Protein Ligase)
   Apocarboxylase (Lys residue) + Biotinyl-5-AMP → AMP + Holocarboxylase (biotin covalent bound to Lys residue of apoC) + proton  (cytosol)
   Genes: WP_000486753.1

9. biotin-carboxyl-carrier-protein:carbon-dioxide ligase (ADP-forming)
   Holocarboxylase (biotin covalent bound to Lys residue of apoC) + ATP + Bicarbonate → ADP + Carboxybiotin-carboxyl-carrier protein + proton + hydrogenphosphate  (cytosol)
   Genes: (unknown gene and IGE_RS07715 and IGE_RS20295 and IGE_RS07710) or WP_000196767.1

10. Biotinidase (Biotin), EC 3.5.1.12
   Biocytin + Water → Biotin + L-lysine  (cytosol)
   Genes: IGE_RS17105 or IGE_RS25365 or WP_000436691.1 or WP_001067762.1

11. Malonyl-CoA methyltransferase BioC, EC 2.1.1.197
   S-Adenosyl-L-methionine + Malonyl-CoA → S-Adenosyl-L-homocysteine + Malonyl-CoA methyl ester  (cytosol)

12. Malonyl-CoA condensation catalyzed by FabH
   proton + Malonyl-[acyl-carrier protein] + Malonyl-CoA methyl ester → 3-ketoglutaryl-ACP methyl ester + Carbon dioxide + Coenzyme A  (cytosol)

13. 3-ketoacyl-ACP-reductase (FabG)
   3-ketoglutaryl-ACP methyl ester + proton + Nicotinamide adenine dinucleotide phosphate - reduced → 3-hydroxyglutaryl-ACP methyl ester + Nicotinamide adenine dinucleotide phosphate  (cytosol)

14. 3-hydroxyacyl-ACP-dehydratase (FabZ)
   3-hydroxyglutaryl-ACP methyl ester → Enoylglutaryl-ACP methyl ester + Water  (cytosol)

15. Enoyl-ACP-reductase (FabI)
   Enoylglutaryl-ACP methyl ester + proton + Nicotinamide adenine dinucleotide phosphate - reduced → Glutaryl-ACP methyl ester + Nicotinamide adenine dinucleotide phosphate  (cytosol)

16. Glutaryl-ACP condensation catalyzed by FabB or FabF
   Glutaryl-ACP methyl ester + proton + Malonyl-[acyl-carrier protein] → 3-ketopimeloyl-ACP methyl ester + acyl carrier protein + Carbon dioxide  (cytosol)

17. 3-ketoacyl-ACP-reductase (FabG)
   3-ketopimeloyl-ACP methyl ester + proton + Nicotinamide adenine dinucleotide phosphate - reduced → 3-hydroxypimeloyl-ACP methyl ester + Nicotinamide adenine dinucleotide phosphate  (cytosol)

18. 3-hydroxyacyl-ACP-dehydratase (FabZ)
   3-hydroxypimeloyl-ACP methyl ester → Enoylpimeloyl-ACP methyl ester + Water  (cytosol)

19. Enoyl-ACP-reductase (FabI)
   Enoylpimeloyl-ACP methyl ester + proton + Nicotinamide adenine dinucleotide phosphate - reduced → Nicotinamide adenine dinucleotide phosphate + Pimeloyl-ACP methyl ester  (cytosol)

20. Cleavage of ester from pimeloyl-ACP methyl ester (BioH), EC 3.1.1.85
   Water + Pimeloyl-ACP methyl ester → proton + methanol + Pimeloyl-ACP  (cytosol)
   Genes: 1053207.3.1606_4.peg